One subsystem of sve_target_model_sco (kaist-sbml/gem), a genome-scale metabolic model of an organism or community that the file does not name: 8 reactions and 13 genes.

1. glycerate kinase, EC 2.7.1.165, 2.7.1.31
   (R)-Glycerate + ATP => H+ + ADP + D-Glycerate 2-phosphate  (cytoplasm)
   Genes: SVEN_RS31185

2. phosphoglycerate dehydrogenase, EC 1.1.1.95
   NAD+ + 3-Phospho-D-glycerate => H+ + 3-Phosphohydroxypyruvate + NADH  (cytoplasm)
   Genes: SVEN_RS25750 or SVEN_RS17355

3. phosphoserine transaminase, EC 2.6.1.52
   3-Phosphohydroxypyruvate + L-Glutamate => O-Phospho-L-serine + 2-Oxoglutarate  (cytoplasm)
   Genes: SVEN_RS20645

4. phosphoserine phosphatase (L-serine), EC 3.1.3.3
   H2O + O-Phospho-L-serine => Phosphate + L-Serine  (cytoplasm)
   Genes: SVEN_RS07070

5. glycine hydroxymethyltransferase
   5,6,7,8-Tetrahydrofolate + L-Serine => H2O + 5,10-Methylenetetrahydrofolate + Glycine  (cytoplasm)
   Genes: SVEN_RS24890 or SVEN_RS22395 or SVEN_RS25515 or SVEN_RS24890 or SVEN_RS22395 or SVEN_RS25515

6. glycine C-acetyltransferase, EC 2.3.1.29, 2.3.1.37
   Acetyl-CoA + Glycine <=> CoA + L-2-Amino-3-oxobutanoate  (cytoplasm)
   Genes: SVEN_RS04080 or SVEN_RS01470

7. L-serine deaminase, EC 4.3.1.15, 4.3.1.17, 4.3.1.19
   L-Serine => Ammonium + Pyruvate  (cytoplasm)
   Genes: SVEN_RS22930 or SVEN_RS25510

8. L-threonine dehydrogenase, EC 1.1.1.103
   NAD+ + L-Threonine => H+ + NADH + L-2-Amino-3-oxobutanoate  (cytoplasm)
   Genes: SVEN_RS01475

Subsystem: Glycine and Serine Metabolism